One subsystem of AA1 (Toepfer-Lab/C7-maize-syncom), a genome-scale metabolic model of an organism or community that the file does not name: 45 reactions and 34 genes.
The model file names no subsystems; reactions are grouped by the subsystem or pathway that their identifiers have in BiGG, VMH, KEGG or MetaCyc, so a group may be only a fragment of its pathway.

reaction | equation | compartment | EC | gene rule | PMID
3-oxoacyl-[acyl-carrier-protein] reductase (n-C4:0) | Acetoacetyl-ACP + H+ + NADPH <=> (3R)-3-Hydroxyacyl-[acyl-carrier protein] + NADP+ | cytosol | 1.1.1.100 | WP_079220844.1 or WP_079221739.1 or WP_079223656.1 or WP_079224216.1 | -
3-hydroxyacyl-[acyl-carrier-protein] dehydratase (n-C4:0) | (3R)-3-Hydroxyacyl-[acyl-carrier protein] => But-2-enoyl-[acyl-carrier protein] + H2O | cytosol | 4.2.1.58 | WP_079220498.1 or WP_079221248.1 | -
D-alanine-D-alanine ligase (reversible) | 2 D-Alanine + ATP <=> ADP + D-Alanyl-D-alanine + H+ + Phosphate | cytosol | 6.3.2.4 | WP_079220632.1 or WP_079224796.1 | -
UDP-N-acetylmuramoyl-L-alanyl-D-glutamyl-meso-2,6-diaminopimeloyl-D-alanyl-D-alanine synthetase | D-Alanyl-D-alanine + ATP + UDP-N-acetylmuramoyl-L-alanyl-D-gamma-glutamyl-meso-2,6-diaminopimelate => ADP + H+ + Phosphate + UDP-N-acetylmuramoyl-L-alanyl-D-glutamyl-meso-2,6-diaminopimeloyl-D-alanyl-D-alanine | cytosol | 6.3.2.10 | WP_079220627.1 | -
Phospho-N-acetylmuramoyl-pentapeptide-transferase (meso-2,6-diaminopimelate) | Undecaprenyl phosphate + UDP-N-acetylmuramoyl-L-alanyl-D-glutamyl-meso-2,6-diaminopimeloyl-D-alanyl-D-alanine => Undecaprenyl-diphospho-N-acetylmuramoyl-L-alanyl-D-glutamyl-meso-2,6-diaminopimeloyl-D-alanyl-D-alanine + UMP | cytosol | 2.7.8.13 | WP_079220628.1 | -
UDP-N-acetylglucosamine-N-acetylmuramyl-(pentapeptide)pyrophosphoryl-undecaprenol N-acetylglucosamine transferase | UDP-N-acetyl-D-glucosamine + Undecaprenyl-diphospho-N-acetylmuramoyl-L-alanyl-D-glutamyl-meso-2,6-diaminopimeloyl-D-alanyl-D-alanine => H+ + Undecaprenyl-diphospho-N-acetylmuramoyl-(N-acetylglucosamine)-L-ala-D-glu-meso-2,6-diaminopimeloyl-D-ala-D-ala + UDP | cytosol | 2.4.1.227 | WP_079220630.1 | -
Fatty-acid-CoA ligase (decanoate transport via vectoral Co-A coupling) | ATP [cytosol] + CoA [cytosol] + Decanoate (n-C10:0) [periplasm] + H+ [periplasm] => AMP [cytosol] + Decanoyl-CoA (n-C10:0CoA) [cytosol] + H+ [cytosol] + Diphosphate [cytosol] | several | - | WP_079221766.1 or WP_079221947.1 or WP_079224029.1 | -
Fatty-acid-CoA thioesterase (decanoate) | Decanoyl-CoA (n-C10:0CoA) + H2O => CoA + Decanoate (n-C10:0) + H+ | cytosol | 3.1.2.2 | WP_079221063.1 | -
Fatty-acid-CoA ligase (dodecanoate transport via vectoral Co-A coupling) | ATP [cytosol] + CoA [cytosol] + Dodecanoate (n-C12:0) [periplasm] + H+ [periplasm] => AMP [cytosol] + Dodecanoyl-CoA (n-C12:0CoA) [cytosol] + H+ [cytosol] + Diphosphate [cytosol] | several | - | WP_079221766.1 or WP_079221947.1 or WP_079224029.1 | -
Fatty-acid-CoA thioesterase (dodecanoate) | Dodecanoyl-CoA (n-C12:0CoA) + H2O => CoA + Dodecanoate (n-C12:0) + H+ | cytosol | 3.1.2.2 | WP_079221063.1 | -
Fatty-acid-CoA ligase (tetradecanoate transport via vectoral Co-A coupling) | ATP [cytosol] + CoA [cytosol] + H+ [periplasm] + Tetradecanoate (n-C14:0) [periplasm] => AMP [cytosol] + H+ [cytosol] + Diphosphate [cytosol] + Tetradecanoyl-CoA (n-C14:0CoA) [cytosol] | several | - | WP_079221766.1 or WP_079221947.1 or WP_079224029.1 | -
Fatty-acid-CoA thioesterase (tetradecanoate) | H2O + Tetradecanoyl-CoA (n-C14:0CoA) => CoA + H+ + Tetradecanoate (n-C14:0) | cytosol | 3.1.2.2 | WP_079221063.1 or WP_079224850.1 | -
Acyl-[acyl-carrier-protein] synthetase (n-C14:0) | Acyl carrier protein + ATP + Tetradecanoate (n-C14:0) => AMP + Myristoyl-ACP (n-C14:0ACP) + Diphosphate | cytosol | 6.2.1.20 | WP_005415509.1 | -
Fatty-acid-CoA ligase (tetradecenoate transport via vectoral Co-A coupling) | ATP [cytosol] + CoA [cytosol] + H+ [periplasm] + Tetradecenoate (n-C14:1) [periplasm] => AMP [cytosol] + H+ [cytosol] + Diphosphate [cytosol] + Tetradecenoyl-CoA (n-C14:1CoA) [cytosol] | several | - | WP_079221766.1 or WP_079221947.1 or WP_079224029.1 | -
Fatty-acid-CoA thioesterase (tetradecenoate) | H2O + Tetradecenoyl-CoA (n-C14:1CoA) => CoA + H+ + Tetradecenoate (n-C14:1) | cytosol | - | WP_079221063.1 | -
Fatty-acid-CoA ligase (hexadecanoate transport via vectoral Co-A coupling) | ATP [cytosol] + CoA [cytosol] + H+ [periplasm] + Hexadecanoate (n-C16:0) [periplasm] => AMP [cytosol] + H+ [cytosol] + Palmitoyl-CoA (n-C16:0CoA) [cytosol] + Diphosphate [cytosol] | several | - | WP_079221766.1 or WP_079221947.1 or WP_079224029.1 | -
Fatty-acid-CoA thioesterase (hexadecanoate) | H2O + Palmitoyl-CoA (n-C16:0CoA) => CoA + H+ + Hexadecanoate (n-C16:0) | cytosol | 3.1.2.2, 3.1.2.22 | WP_079221063.1 or WP_079222963.1 or WP_079224850.1 | -
Acyl-[acyl-carrier-protein] synthetase  (n-C16:0) | Acyl carrier protein + ATP + Hexadecanoate (n-C16:0) => AMP + Palmitoyl-ACP (n-C16:0ACP) + Diphosphate | cytosol | 6.2.1.20 | WP_005415509.1 | -
Fatty-acid-CoA ligase (hexadecenoate transport via vectoral Co-A coupling) | ATP [cytosol] + CoA [cytosol] + H+ [periplasm] + Hexadecenoate (n-C16:1) [periplasm] => AMP [cytosol] + H+ [cytosol] + Hexadecenoyl-CoA (n-C16:1CoA) [cytosol] + Diphosphate [cytosol] | several | - | WP_079221766.1 or WP_079221947.1 or WP_079224029.1 | -
Fatty-acid-CoA thioesterase (hexadecenoate) | H2O + Hexadecenoyl-CoA (n-C16:1CoA) => CoA + H+ + Hexadecenoate (n-C16:1) | cytosol | - | WP_079221063.1 or WP_079224850.1 | -
Fatty-acid-CoA ligase (octadecanoate transport via vectoral Co-A coupling) | ATP [cytosol] + CoA [cytosol] + H+ [periplasm] + Octadecanoate (n-C18:0) [periplasm] => AMP [cytosol] + H+ [cytosol] + Diphosphate [cytosol] + Stearoyl-CoA (n-C18:0CoA) [cytosol] | several | - | WP_079221766.1 or WP_079221947.1 or WP_079224029.1 | -
Fatty-acid-CoA thioesterase (octadecanoate) | H2O + Stearoyl-CoA (n-C18:0CoA) => CoA + H+ + Octadecanoate (n-C18:0) | cytosol | 3.1.2.2 | WP_079221063.1 | -
Fatty-acid-CoA ligase (octadecenoate transport via vectoral Co-A coupling) | ATP [cytosol] + CoA [cytosol] + H+ [periplasm] + Octadecenoate (n-C18:1) [periplasm] => AMP [cytosol] + H+ [cytosol] + Octadecenoyl-CoA (n-C18:1CoA) [cytosol] + Diphosphate [cytosol] | several | - | WP_079221766.1 or WP_079221947.1 or WP_079224029.1 | -
Fatty-acid-CoA thioesterase (octadecenoate) | H2O + Octadecenoyl-CoA (n-C18:1CoA) => CoA + H+ + Octadecenoate (n-C18:1) | cytosol | - | WP_079221063.1 | -
Acyl-[acyl-carrier-protein] synthetase  (n-C18:1) | Acyl carrier protein + ATP + Octadecenoate (n-C18:1) => AMP + Cis-octadec-11-enoyl-[acyl-carrier protein] (n-C18:1) + Diphosphate | cytosol | - | WP_005415509.1 | -
Fatty-acid-CoA ligase (hexanoate transport via vectoral Co-A coupling) | ATP [cytosol] + CoA [cytosol] + H+ [periplasm] + Hexanoate (n-C6:0) [periplasm] => AMP [cytosol] + H+ [cytosol] + Hexanoyl-CoA (n-C6:0CoA) [cytosol] + Diphosphate [cytosol] | several | - | WP_079221766.1 or WP_079221947.1 or WP_079224029.1 | -
Fatty-acid-CoA thioesterase (hexanoate) | H2O + Hexanoyl-CoA (n-C6:0CoA) => CoA + H+ + Hexanoate (n-C6:0) | cytosol | - | WP_079221063.1 | -
Fatty-acid-CoA ligase (octanoate transport via vectoral Co-A coupling) | ATP [cytosol] + CoA [cytosol] + H+ [periplasm] + Octanoate (n-C8:0) [periplasm] => AMP [cytosol] + H+ [cytosol] + Octanoyl-CoA (n-C8:0CoA) [cytosol] + Diphosphate [cytosol] | several | - | WP_079221766.1 or WP_079221947.1 or WP_079224029.1 | -
Fatty-acid-CoA thioesterase (octanoate) | H2O + Octanoyl-CoA (n-C8:0CoA) => CoA + H+ + Octanoate (n-C8:0) | cytosol | - | WP_079221063.1 | -
Glucosamine-1-phosphate N-acetyltransferase | Acetyl-CoA + D-Glucosamine 1-phosphate => N-Acetyl-D-glucosamine 1-phosphate + CoA + H+ | cytosol | 2.3.1.157, 2.3.1.4 | WP_079223552.1 | -
UDP-N-acetylglucosamine diphosphorylase | N-Acetyl-D-glucosamine 1-phosphate + H+ + UTP => Diphosphate + UDP-N-acetyl-D-glucosamine | cytosol | 2.7.7.23 | WP_079223552.1 | -
UDP-N-acetylglucosamine 1-carboxyvinyltransferase | Phosphoenolpyruvate + UDP-N-acetyl-D-glucosamine => Phosphate + UDP-N-acetyl-3-O-(1-carboxyvinyl)-D-glucosamine | cytosol | 2.5.1.7 | WP_079220906.1 | -
UDP-N-acetylenolpyruvoylglucosamine reductase | H+ + NADPH + UDP-N-acetyl-3-O-(1-carboxyvinyl)-D-glucosamine => NADP+ + UDP-N-acetylmuramate | cytosol | 1.3.1.98 | WP_079221667.1 | -
UDP-N-acetylmuramoyl-L-alanine synthetase | L-Alanine + ATP + UDP-N-acetylmuramate => ADP + H+ + Phosphate + UDP-N-acetylmuramoyl-L-alanine | cytosol | 6.3.2.8 | WP_079220631.1 or WP_079223112.1 | -
UDP-N-acetylmuramoyl-L-alanyl-D-glutamate synthetase | ATP + D-Glutamate + UDP-N-acetylmuramoyl-L-alanine => ADP + H+ + Phosphate + UDP-N-acetylmuramoyl-L-alanyl-D-glutamate | cytosol | 6.3.2.9 | WP_079225121.1 | -
UDP-N-acetylmuramoyl-L-alanyl-D-glutamyl-meso-2,6-diaminopimelate synthetase | Meso-2,6-Diaminoheptanedioate + ATP + UDP-N-acetylmuramoyl-L-alanyl-D-glutamate => ADP + H+ + Phosphate + UDP-N-acetylmuramoyl-L-alanyl-D-gamma-glutamyl-meso-2,6-diaminopimelate | cytosol | 6.3.2.13 | WP_079220626.1 | -
UTP-glucose-1-phosphate uridylyltransferase (irreversible) | D-Glucose 1-phosphate + H+ + UTP => Diphosphate + UDPglucose | cytosol | 2.7.7.64, 2.7.7.9 | WP_079221617.1 | -
Glutamine-fructose-6-phosphate transaminase | D-Fructose 6-phosphate + L-Glutamine => D-Glucosamine 6-phosphate + L-Glutamate | cytosol | 2.6.1.16 | WP_079223350.1 or WP_079223535.1 | -
Phosphoglucosamine mutase | D-Glucosamine 1-phosphate <=> D-Glucosamine 6-phosphate | cytosol | 5.4.2.10 | WP_079222620.1 or WP_079224984.1 | -
Glutamate racemase | D-Glutamate <=> L-Glutamate | cytosol | 5.1.1.3 | - | -
Myo-inositol 1-phosphatase | H2O + 1D-myo-Inositol 1-phosphate => Myo-Inositol + Phosphate | cytosol | 3.1.3.25 | WP_079222538.1 | -
Undecaprenyl-diphosphatase | H2O + Undecaprenyl diphosphate => H+ + Phosphate + Undecaprenyl phosphate | cytosol | - | WP_079224666.1 | -
GDP-mannose mannosyl hydrolase | GDP-D-mannose + H2O => GDP + H+ + D-Mannose | cytosol | - | - | -
GDP-mannose phyrophosphatase | GDP-D-mannose + H2O => GMP + 2 H+ + D-Mannose 1-phosphate | cytosol | 3.6.1.-, 3.6.1.21 | - | -
Mannose-1-phosphate guanylyltransferase (GDP) | GDP + H+ + D-Mannose 1-phosphate => GDP-D-mannose + Phosphate | cytosol | 2.7.7.22 | WP_079220554.1 or WP_079220923.1 | -

Subsystem: Cell Envelope Biosynthesis